Riboflavin metabolism in Rahnella aquatilis HX2
Subsystem of Path2Models BMID000000141968, a genome-scale metabolic model of Rahnella aquatilis HX2. It holds 12 reactions and 10 genes.
The model assigns no subsystems; reactions are grouped by the KEGG pathway of their KEGG reaction, so a group may be only a fragment of its pathway. Arrows are two-way because the pipeline did not curate directions.

1. ATP:FMN adenylyltransferase (MNXR55426_i), EC 2.7.7.2
   H(+) + ATP + flavin mononucleotide <-> diphosphate(3-) + FAD  (intracellular)
   Genes: Q7S_19275

2. GTP 7,8-8,9-dihydrolase (diphosphate-forming) (MNXR2835_i), EC 3.5.4.25
   3 H2O + GTP <-> 2 H(+) + diphosphate(3-) + formate + 2,5-diamino-4-hydroxy-6-(5-phosphonatoribosylamino)pyrimidine(3-)  (intracellular)
   Genes: Q7S_12955

3. 2,5-Diamino-6-hydroxy-4-(5-phosphoribosylamino)-pyrimidine 2-aminohydrolase (MNXR1583_i), EC 3.5.4.26
   H(+) + H2O + 2,5-diamino-4-hydroxy-6-(5-phosphonatoribosylamino)pyrimidine(3-) <-> NH4(+) + 5-amino-6-(5-phospho-D-ribosylamino)uracil  (intracellular)
   Genes: Q7S_17010

4. 5-amino-6-(5-phosphoribitylamino)uracil:NADP+ 1'-oxidoreductase (MNXR745_i), EC 1.1.1.193
   H(+) + 5-amino-6-(5-phospho-D-ribosylamino)uracil + NADPH <-> 5-amino-6-(5-phospho-D-ribitylamino)uracil + NADP(+)  (intracellular)
   Genes: Q7S_17010

5. FMNH2:NADP+ oxidoreductase (MNXR55424_i), EC 1.5.1.-, 1.5.1.29, 1.5.1.38, 1.5.1.39
   2 H(+) + flavin mononucleotide + NADPH <-> FMNH2 + NADP(+)  (intracellular)
   Genes: Q7S_07430

6. FMNH2:NAD+ oxidoreductase (MNXR55427_i), EC 1.5.1.-, 1.5.1.29, 1.5.1.39, 1.5.1.41, 1.5.1.42
   2 H(+) + NADH(2-) + flavin mononucleotide <-> FMNH2 + NAD(+)  (intracellular)
   Genes: Q7S_07430

7. D-ribulose 5-phosphate formate-lyase (L-3,4-dihydroxybutan-2-one 4-phosphate-forming) (MNXR55201_i), EC 4.1.99.12
   H(+) + 1-deoxy-L-glycero-tetrulose 4-phosphate + formate <-> D-ribulose 5-phosphate(2-)  (intracellular)
   Genes: Q7S_02850

8. riboflavin-5-phosphate phosphohydrolase (acid optimum) (MNXR54973_i), EC 3.1.3.-, 3.1.3.2
   H2O + flavin mononucleotide <-> riboflavin + phosphate  (intracellular)
   Genes: Q7S_02715 or Q7S_15640 or Q7S_22866

9. ATP:riboflavin 5'-phosphotransferase (MNXR55877_i), EC 2.7.1.26
   H(+) + flavin mononucleotide + ADP <-> riboflavin + ATP  (intracellular)
   Genes: Q7S_19275

10. 6,7-Dimethyl-8-(1-D-ribityl)lumazine:6,7-dimethyl-8-(1-D-ribityl)lumazine 2,3-butanediyltransferase (MNXR4584_i), EC 2.5.1.9
   H(+) + riboflavin + 5-amino-6-(D-ribitylamino)uracil <-> H(+) + 2 6,7-dimethyl-8-(1-D-ribityl)lumazine  (intracellular)
   Genes: Q7S_13885

11. 5-amino-6-(D-ribitylamino)uracil butanedionetransferase (MNXR55878_i), EC 2.5.1.78, 2.5.1.9
   H(+) + 6,7-dimethyl-8-(1-D-ribityl)lumazine + 2 H2O + phosphate <-> H(+) + 1-deoxy-L-glycero-tetrulose 4-phosphate + 5-amino-6-(D-ribitylamino)uracil  (intracellular)
   Genes: Q7S_17005

12. CTP:riboflavin 5'-phosphotransferase (MNXR57281_i), EC 2.7.1.161
   H(+) + CDP + flavin mononucleotide <-> riboflavin + CTP(3-)  (intracellular)
   Genes: Q7S_19275